Terpenoid backbone biosynthesis in Cyanothece sp. (strain PCC 8802)
Subsystem of Path2Models BMID000000141964, a genome-scale metabolic model of Cyanothece sp. (strain PCC 8802). It holds 19 reactions and 23 genes.
The model assigns no subsystems; reactions are grouped by the KEGG pathway of their KEGG reaction, so a group may be only a fragment of its pathway. Arrows are two-way because the pipeline did not curate directions.

- H(+) + pyruvate + D-glyceraldehyde 3-phosphate ⇌ CO(2) + 1-deoxy-D-xylulose 5-phosphate(2-) in the intracellular. 1-Deoxy-D-xylulose-5-phosphate pyruvate-lyase (carboxylating) (EC 2.2.1.7), encoded by Cyan8802_0484 or MetaCyc_GJC3_487_MONOMER. KEGG R05636.
- H(+) + NADPH + 1-deoxy-D-xylulose 5-phosphate(2-) ⇌ 2-C-methyl-D-erythritol 4-phosphate(2-) + NADP(+) in the intracellular. 1-Deoxy-D-xylulose-5-phosphate isomeroreductase (EC 1.1.1.267), encoded by Cyan8802_3405 or MetaCyc_GJC3_3438_MONOMER. KEGG R05688.
- H(+) + diphosphate(3-) + 4-CDP-2-C-methyl-D-erythritol(2-) ⇌ H(+) + 2-C-methyl-D-erythritol 4-phosphate(2-) + CTP(3-) in the intracellular. CTP: 2-C-Methyl-D-erythritol 4-phosphate cytidylyltransferase (EC 2.7.7.60), encoded by Cyan8802_4355 or MetaCyc_GJC3_4405_MONOMER. KEGG R05633.
- Dimethylallyl diphosphate + H2O + NADP(+) ⇌ H(+) + NADPH + 1-hydroxy-2-methyl-2-(E)-butenyl 4-diphosphate in the intracellular. dimethyallyl diphosphate:NADP+ oxidoreductase (EC 1.17.1.2), encoded by Cyan8802_3496 or MetaCyc_GJC3_3532_MONOMER. KEGG R07219.
- H(+) + 2-C-methyl-D-erythritol 2,4-cyclic diphosphate(2-) + 2 reduced ferredoxin ⇌ 2 oxidized ferredoxin + H2O + 1-hydroxy-2-methyl-2-(E)-butenyl 4-diphosphate in the intracellular. (E)-4-hydroxy-3-methylbut-2-en-1-yl-diphosphate:oxidized ferredoxin oxidoreductase (hydrating) (EC 1.17.7.1), encoded by Cyan8802_3302 or MetaCyc_GJC3_3335_MONOMER. KEGG R08689.
- Dimethylallyl diphosphate + H2O + NAD(+) ⇌ H(+) + NADH(2-) + 1-hydroxy-2-methyl-2-(E)-butenyl 4-diphosphate in the intracellular. R08210 (EC 1.17.1.2), encoded by Cyan8802_3496. KEGG R08210.
- H2O + NADP(+) + Isopentenyl diphosphate ⇌ H(+) + NADPH + 1-hydroxy-2-methyl-2-(E)-butenyl 4-diphosphate in the intracellular. isopentenyl-diphosphate:NAD(P)+ oxidoreductase (EC 1.17.1.2), encoded by Cyan8802_3496 or MetaCyc_GJC3_3532_MONOMER. KEGG R05884.
- H2O + NAD(+) + Isopentenyl diphosphate ⇌ H(+) + NADH(2-) + 1-hydroxy-2-methyl-2-(E)-butenyl 4-diphosphate in the intracellular. isopentenyl-diphosphate:NAD+ oxidoreductase (EC 1.17.1.2), encoded by Cyan8802_3496. KEGG R08209.
- H(+) + Geranylgeranyl diphosphate + 3 NADPH ⇌ 3 NADP(+) + Phytyl diphosphate in the intracellular. geranylgeranyl reductase (EC 1.3.1.83), encoded by Cyan8802_0173 or MetaCyc_GJC3_173_MONOMER. KEGG R02063.
- H(+) + 4-CDP-2-C-methyl-D-erythritol 2-phosphate + ADP ⇌ 4-CDP-2-C-methyl-D-erythritol(2-) + ATP in the intracellular. ATP:4-(Cytidine 5'-diphospho)-2-C-methyl-D-erythritol 2-phosphotransferase (EC 2.7.1.148), encoded by Cyan8802_1032 or MetaCyc_GJC3_1038_MONOMER. KEGG R05634.
- 4-CDP-2-C-methyl-D-erythritol 2-phosphate ⇌ 2-C-methyl-D-erythritol 2,4-cyclic diphosphate(2-) + CMP in the intracellular. 2-Phospho-4-(cytidine 5'-diphospho)-2-C-methyl-D-erythritol CMP-lyase (cyclizing) (EC 4.6.1.12), encoded by Cyan8802_2947 or MetaCyc_GJC3_2972_MONOMER. KEGG R05637.
- Dimethylallyl diphosphate ⇌ Isopentenyl diphosphate in the intracellular. Isopentenyl-diphosphate delta3-delta2-isomerase (EC 5.3.3.2), encoded by Cyan8802_4058 or MetaCyc_GJC3_4107_MONOMER. KEGG R01123.
- Dimethylallyl diphosphate + Isopentenyl diphosphate ⇌ Geranyl diphosphate + diphosphate(3-) in the intracellular. GPPSYN-RXN (EC 2.5.1.1, 2.5.1.10, 2.5.1.29), encoded by Cyan8802_0152. KEGG R01658.
- Geranyl diphosphate + Isopentenyl diphosphate ⇌ diphosphate(3-) + Farnesyl diphosphate in the intracellular. Geranyl-diphosphate:isopentenyl-diphosphate geranyltrans-transferase (EC 2.5.1.1, 2.5.1.10, 2.5.1.29), encoded by Cyan8802_0152. KEGG R02003.
- Farnesyl diphosphate + 8 Isopentenyl diphosphate ⇌ 8 diphosphate(3-) + Undecaprenyl diphosphate in the intracellular. (2E,6E)-farnesyl-diphosphate:isopentenyl-diphosphate cistransferase (adding 8 isopentenyl units) (EC 2.5.1.31), encoded by Cyan8802_0125 or MetaCyc_GJC3_125_MONOMER. KEGG R06447.
- Farnesyl diphosphate + Isopentenyl diphosphate ⇌ diphosphate(3-) + Geranylgeranyl diphosphate in the intracellular. trans,trans-Farnesyl-diphosphate:isopentenyl-diphosphate farnesyltranstransferase (EC 2.5.1.29), encoded by Cyan8802_0152. KEGG R02061.
- H(+) + Geranylgeranyl diphosphate + 5 Isopentenyl diphosphate ⇌ 5 diphosphate(3-) + Solanesyl diphosphate in the intracellular. geranylgeranyl-diphosphate:isopentenyl-diphosphate transtransferase (adding 5 isopentenyl units) (EC 2.5.1.85), encoded by Cyan8802_0383. KEGG R09251.
- H(+) + Geranyl diphosphate + 7 Isopentenyl diphosphate ⇌ 7 diphosphate(3-) + Solanesyl diphosphate in the intracellular. geranyl-diphosphate:isopentenyl-diphosphate transtransferase (adding 7 isopentenyl units) (EC 2.5.1.84), encoded by Cyan8802_0383. KEGG R09250.
- Farnesyl diphosphate + 4 Isopentenyl diphosphate ⇌ 4 diphosphate(3-) + all-trans-Heptaprenyl diphosphate in the intracellular. (2E,6E)-farnesyl-diphosphate:isopentenyl-diphosphate farnesyltranstransferase (adding 4 isopentenyl units) (EC 2.5.1.30), encoded by MetaCyc_GJC3_385_MONOMER. KEGG R09247.

Genes: Cyan8802_0484, MetaCyc_GJC3_487_MONOMER, Cyan8802_3405, MetaCyc_GJC3_3438_MONOMER, Cyan8802_4355, MetaCyc_GJC3_4405_MONOMER, Cyan8802_1032, MetaCyc_GJC3_1038_MONOMER, Cyan8802_2947, MetaCyc_GJC3_2972_MONOMER, Cyan8802_3302, MetaCyc_GJC3_3335_MONOMER, Cyan8802_3496, MetaCyc_GJC3_3532_MONOMER, Cyan8802_4058, MetaCyc_GJC3_4107_MONOMER, Cyan8802_0152, Cyan8802_0125, MetaCyc_GJC3_125_MONOMER, Cyan8802_0173, MetaCyc_GJC3_173_MONOMER, Cyan8802_0383, MetaCyc_GJC3_385_MONOMER